Model Exported from COBRA Toolbox (Omid-SH/QFCA_metabolic-network): Inorganic Ion Transport and Metabolism
Organism: an organism or community that the file does not name
114 reactions.
The model file names no subsystems; reactions are grouped by the subsystem or pathway that their identifiers have in BiGG, VMH, KEGG or MetaCyc, so a group may be only a fragment of its pathway.

- Silver [cytosol] + H+ [extracellular space] → H+ [cytosol] + Silver [extracellular space]. Silver transport out via proton antiport, no gene assigned.
- Aerobactin minus Fe3 + Iron (Fe3+) → arbtn-fe3 in the extracellular space. Aerobactin Fe-loading reaction (spontaneous), no gene assigned.
- FADH2 + 2 arbtn-fe3 → 2 H+ + FAD + 2 Aerobactin minus Fe3 + 2 Fe2+ in the cytosol. Aerobactin reductase, no gene assigned.
- H+ [periplasm] + Aerobactin minus Fe3 [cytosol] → H+ [cytosol] + Aerobactin minus Fe3 [periplasm]. Aerobactin secretion (to periplasm), no gene assigned.
- H+ [periplasm] + Fe2+ [cytosol] → H+ [cytosol] + Fe2+ [periplasm]. Iron (Fe+2) transport out via proton antiport (periplasm), no gene assigned.
- ATP C10H12N5O13P3 [cytosol] + H2O [cytosol] + Fe2+ [periplasm] → ADP C10H12N5O10P2 [cytosol] + H+ [cytosol] + Phosphate [cytosol] + Fe2+ [cytosol]. Iron (II) transport via ABC system (periplasm), no gene assigned.
- H+ [periplasm] + Fe2+ [periplasm] → H+ [cytosol] + Fe2+ [cytosol]. Iron (II) transport in via proton symport (periplasm), no gene assigned.
- Fe2+ [periplasm] → Fe2+ [cytosol]. Iron (+2) transport in via permease (no H+), no gene assigned.
- 4 H+ + O2 + 4 Fe2+ → 2 H2O + 4 Iron (Fe3+) in the periplasm. Ferroxidase (EC 1.16.3.1), no gene assigned.
- ATP C10H12N5O13P3 [cytosol] + H2O [cytosol] + Iron (Fe3+) [periplasm] → ADP C10H12N5O10P2 [cytosol] + H+ [cytosol] + Phosphate [cytosol] + Iron (Fe3+) [cytosol]. Iron (III) transport via ABC system (periplasm to cytoplasm) (EC 3.6.3.30), no gene assigned.
- 2 arbtn-fe3 + Reduced FMN → 2 H+ + 2 Aerobactin minus Fe3 + 2 Fe2+ + FMN C17H19N4O9P in the cytosol. Aerobactin reductase, no gene assigned.
- 2 arbtn-fe3 + Reduced riboflavin → 2 H+ + 2 Aerobactin minus Fe3 + 2 Fe2+ + Riboflavin C17H20N4O6 in the cytosol. Aerobactin reductase, no gene assigned.
- Arsenate + 2 Reduced glutathione → H2O + Arsenite + Oxidized glutathione in the cytosol. Arsenate reductase (EC 1.20.4.1), no gene assigned.
- H+ [cytosol] + 2 Chloride [periplasm] → H+ [periplasm] + 2 Chloride [cytosol]. Chloride transport out via proton antiport (2:1) (periplasm), no gene assigned.
- FADH2 + 2 Coprogen → 2 H+ + FAD + 2 Fe2+ + 2 cpgn-un in the cytosol. Coprogen(Fe(III)) reductase, no gene assigned.
- H+ [periplasm] + cpgn-un [cytosol] → H+ [cytosol] + cpgn-un [periplasm]. Coprogen unloaded secretion, no gene assigned.
- H+ [periplasm] + cpgn-un [periplasm] → H+ [cytosol] + cpgn-un [extracellular space]. Coprogen unloaded secretion (extracellular), no gene assigned.
- Iron (Fe3+) + cpgn-un → Coprogen in the extracellular space. Coprogen Fe-loading reaction (spontaneaous), no gene assigned.
- Reduced FMN + 2 Coprogen → 2 H+ + 2 Fe2+ + FMN C17H19N4O9P + 2 cpgn-un in the cytosol. Coprogen(Fe(III)) reductase, no gene assigned.
- Reduced riboflavin + 2 Coprogen → 2 H+ + 2 Fe2+ + Riboflavin C17H20N4O6 + 2 cpgn-un in the cytosol. Coprogen(Fe(III)) reductase, no gene assigned.
- ATP C10H12N5O13P3 [cytosol] + H2O [cytosol] + Cu+ [cytosol] → ADP C10H12N5O10P2 [cytosol] + H+ [cytosol] + Phosphate [cytosol] + Cu+ [periplasm]. Copper (Cu +1) ABC transporter (periplasm) (EC 3.6.3.54), no gene assigned.
- 4 H+ + O2 + 4 Cu+ → 2 H2O + 4 Copper in the periplasm. Cuprous Oxidase (Cu+1) (EC 1.16.3), no gene assigned.
- Copper [periplasm] → Copper [cytosol]. Copper transport in via permease (no H+), no gene assigned.
- ATP C10H12N5O13P3 [cytosol] + H2O [cytosol] + Copper [cytosol] → ADP C10H12N5O10P2 [cytosol] + H+ [cytosol] + Phosphate [cytosol] + Copper [periplasm]. Copper (Cu+2) ABC transporter (periplasm) (EC 3.6.3, 3.6.3.4), no gene assigned.
- Hydrogen cyanide + Thiosulfate → H+ + Sulfite + Thiocyanate in the periplasm. Cyanide sulfurtransferase (periplasmic) (EC 2.8.1.1), no gene assigned.
- O2 + Reduced FMN + Isethionic acid → H2O + H+ + FMN C17H19N4O9P + Sulfite + Glycolaldehyde in the cytosol. FMNH2-dependent monooxygenase (EC 1.14.14.5), no gene assigned.
- O2 + Reduced FMN + Methanesulfonate → H2O + H+ + FMN C17H19N4O9P + Sulfite + Formaldehyde in the cytosol. FMNH2-dependent monooxygenase (methanesulfonate) (EC 1.14.14.34, 1.14.14.5, 1.14.14.), no gene assigned.
- O2 + Reduced FMN + Ethanesulfonate → H2O + H+ + Acetaldehyde + FMN C17H19N4O9P + Sulfite in the cytosol. FMNH2-dependent monooxygenase (ethanesulfonate), no gene assigned.
- O2 + Reduced FMN + Butanesulfonate → H2O + H+ + Butanal C4H8O + FMN C17H19N4O9P + Sulfite in the cytosol. FMNH2-dependent monooxygenase (butanesulfonate) (EC 1.14.14.5), no gene assigned.
- O2 + Reduced FMN + Sulfoacetate → H2O + H+ + FMN C17H19N4O9P + Sulfite + Glyoxylate in the cytosol. FMNH2-dependent monooxygenase (sulfoacetate), no gene assigned.
- ATP C10H12N5O13P3 [cytosol] + H2O [cytosol] + Fe(III)dicitrate [periplasm] → ADP C10H12N5O10P2 [cytosol] + H+ [cytosol] + Phosphate [cytosol] + 2 Citrate [cytosol] + Iron (Fe3+) [cytosol]. Iron transport from ferric-dicitrate via ABC system (periplasm), no gene assigned.
- ATP C10H12N5O13P3 [cytosol] + H2O [cytosol] + Ferric 2,3-dihydroxybenzoylserine [periplasm] → ADP C10H12N5O10P2 [cytosol] + H+ [cytosol] + Phosphate [cytosol] + Ferric 2,3-dihydroxybenzoylserine [cytosol]. Ferric 2,3-dihydroxybenzoylserine transport via ABC system (periplasm), no gene assigned.
- Ferric 2,3-dihydroxybenzoylserine → 2,3-dihydroxybenzoylserine + Iron (Fe3+) in the cytosol. Release of Fe(III) from ferric 2,3-dihydroxybenzoylserine, no gene assigned.
- ATP C10H12N5O13P3 [cytosol] + H2O [cytosol] + Fe(III)hydroxamate [periplasm] → ADP C10H12N5O10P2 [cytosol] + H+ [cytosol] + Phosphate [cytosol] + Fe(III)hydroxamate [cytosol]. Ferric-dicitrate transport via ABC system (periplasm), no gene assigned.
- FADH2 + 2 Fe(III)hydroxamate → 2 H+ + FAD + 2 Fe2+ + 2 fe3hox-un in the cytosol. Fe(III)hydroxamate reductase, no gene assigned.
- H+ [periplasm] + fe3hox-un [cytosol] → H+ [cytosol] + fe3hox-un [periplasm]. Fe(III)hydroxamate unloaded secretion, no gene assigned.
- H+ [periplasm] + fe3hox-un [periplasm] → H+ [cytosol] + fe3hox-un [extracellular space]. Fe(III)hydroxamate unloaded secretion (extracellular), no gene assigned.
- Iron (Fe3+) + fe3hox-un → Fe(III)hydroxamate in the extracellular space. Fe(III) hydroxamate Fe-loading reaction (spontaneaous), no gene assigned.
- Reduced FMN + 2 Fe(III)hydroxamate → 2 H+ + 2 Fe2+ + FMN C17H19N4O9P + 2 fe3hox-un in the cytosol. Fe(III)hydroxamate reductase, no gene assigned.
- Reduced riboflavin + 2 Fe(III)hydroxamate → 2 H+ + 2 Fe2+ + Riboflavin C17H20N4O6 + 2 fe3hox-un in the cytosol. Fe(III)hydroxamate reductase, no gene assigned.
- ATP C10H12N5O13P3 [cytosol] + H2O [cytosol] + Ferrichrome [periplasm] → ADP C10H12N5O10P2 [cytosol] + H+ [cytosol] + Phosphate [cytosol] + Ferrichrome [cytosol]. Ferrichrome transport via ABC system (periplasm) (EC 3.6.3.34), no gene assigned.
- FADH2 + 2 Ferrichrome → 2 H+ + FAD + 2 Fe2+ + 2 fecrm-un in the cytosol. Ferrichrome reductase, no gene assigned.
- H+ [periplasm] + fecrm-un [cytosol] → H+ [cytosol] + fecrm-un [periplasm]. Ferrichrome (minus Fe) secretion (to periplasm), no gene assigned.
- H+ [periplasm] + fecrm-un [periplasm] → H+ [cytosol] + fecrm-un [extracellular space]. Ferrichrome (minus Fe) secretion (to extracellular), no gene assigned.
- Iron (Fe3+) + fecrm-un → Ferrichrome in the extracellular space. Ferrichrome Fe(III)-loading reaction (spontaneous), no gene assigned.
- Reduced FMN + 2 Ferrichrome → 2 H+ + 2 Fe2+ + FMN C17H19N4O9P + 2 fecrm-un in the cytosol. Ferrichrome reductase, no gene assigned.
- Reduced riboflavin + 2 Ferrichrome → 2 H+ + 2 Fe2+ + Riboflavin C17H20N4O6 + 2 fecrm-un in the cytosol. Ferrichrome reductase, no gene assigned.
- ATP C10H12N5O13P3 [cytosol] + H2O [cytosol] + Fe-enterobactin [periplasm] → ADP C10H12N5O10P2 [cytosol] + H+ [cytosol] + Phosphate [cytosol] + Fe-enterobactin [cytosol]. Fe-enterobactin transport via ABC system (periplasm) (EC 3.6.3.34), no gene assigned.
- 3 H2O + Fe-enterobactin → 3 H+ + 3 2,3-dihydroxybenzoylserine + Iron (Fe3+) in the cytosol. Enterochelin Esterase (Fe containing), no gene assigned.
- FADH2 + 2 Fe-enterobactin → 2 H+ + FAD + 2 Fe2+ + 2 Enterochelin in the cytosol. Fe-enterobactin reduction (Fe(III)-unloading), no gene assigned.
- 3 H2O + Enterochelin → 3 H+ + 3 2,3-dihydroxybenzoylserine in the cytosol. Enterochelin Esterase (EC 3.1.1), no gene assigned.
- Reduced FMN + 2 Fe-enterobactin → 2 H+ + 2 Fe2+ + FMN C17H19N4O9P + 2 Enterochelin in the cytosol. Fe-enterobactin reduction (Fe(III)-unloading), no gene assigned.
- Reduced riboflavin + 2 Fe-enterobactin → 2 H+ + 2 Fe2+ + Riboflavin C17H20N4O6 + 2 Enterochelin in the cytosol. Fe-enterobactin reduction (Fe(III)-unloading), no gene assigned.
- H+ [periplasm] + Enterochelin [periplasm] → H+ [cytosol] + Enterochelin [extracellular space]. Enterochelin transport (secretion periplasm), no gene assigned.
- Iron (Fe3+) + Enterochelin → Fe-enterobactin in the extracellular space. Enterobactin Fe(III) binding (spontaneous), no gene assigned.
- ATP C10H12N5O13P3 [cytosol] + H2O [cytosol] + Generic ferrioxamine-Fe-III [periplasm] → ADP C10H12N5O10P2 [cytosol] + H+ [cytosol] + Phosphate [cytosol] + Generic ferrioxamine-Fe-III [cytosol]. Ferroxamine transport via ABC system (periplasm), no gene assigned.
- FADH2 + 2 Generic ferrioxamine-Fe-III → 2 H+ + FAD + 2 Fe2+ + 2 feoxam-un in the cytosol. Ferroxamine reductase, no gene assigned.
- H+ [periplasm] + feoxam-un [cytosol] → H+ [cytosol] + feoxam-un [periplasm]. Ferroxamine (minus Fe3) secretion (to periplasm), no gene assigned.
- H+ [periplasm] + feoxam-un [periplasm] → H+ [cytosol] + feoxam-un [extracellular space]. Ferroxamine (minus Fe3) secretion (to extracellular), no gene assigned.
- Iron (Fe3+) + feoxam-un → Generic ferrioxamine-Fe-III in the extracellular space. Ferroxamine Fe3-loading reaction (spontaneous), no gene assigned.
- Reduced FMN + 2 Generic ferrioxamine-Fe-III → 2 H+ + 2 Fe2+ + FMN C17H19N4O9P + 2 feoxam-un in the cytosol. Ferroxamine reductase, no gene assigned.
- Reduced riboflavin + 2 Generic ferrioxamine-Fe-III → 2 H+ + 2 Fe2+ + Riboflavin C17H20N4O6 + 2 feoxam-un in the cytosol. Ferroxamine reductase, no gene assigned.
- 2 O2 + Hydrogen sulfide → 2 H+ + Sulfate in the cytosol. Hydrogen sulfide oxidation, no gene assigned.
- ATP C10H12N5O13P3 [cytosol] + H2O [cytosol] + Mercury charged 2 Hg [cytosol] → ADP C10H12N5O10P2 [cytosol] + H+ [cytosol] + Phosphate [cytosol] + Mercury charged 2 Hg [periplasm]. Mercury (Hg+2) ABC transporter (periplasm), no gene assigned.
- H+ [periplasm] + Mercury charged 2 Hg [cytosol] → H+ [cytosol] + Mercury charged 2 Hg [periplasm]. Mercury (Hg+2) transport out via proton antiport (periplasm), no gene assigned.
- ATP C10H12N5O13P3 [cytosol] + H2O [cytosol] + Molybdate [periplasm] → ADP C10H12N5O10P2 [cytosol] + H+ [cytosol] + Phosphate [cytosol] + Molybdate [cytosol]. Molybdate transport via ABC system (periplasm) (EC 3.6.3.29), no gene assigned.
- 3 H+ [periplasm] + 2 Sodium [cytosol] → 3 H+ [cytosol] + 2 Sodium [periplasm]. Sodium proton antiporter (H:NA is 1.5) (periplasm), no gene assigned.
- 2 H+ [periplasm] + Sodium [cytosol] → 2 H+ [cytosol] + Sodium [periplasm]. Sodium proton antiporter (H:NA is 2) (periplasm), no gene assigned.
- H+ [periplasm] + Sodium [cytosol] → H+ [cytosol] + Sodium [periplasm]. Sodium transport out via proton antiport (cytoplasm to periplasm), no gene assigned.
- Ammonium [periplasm] → Ammonium [cytosol]. NH4tpp_f, no gene assigned.
- O2 [periplasm] → O2 [cytosol]. O2tpp_f, no gene assigned.
- H+ [periplasm] + Phosphate [periplasm] → H+ [cytosol] + Phosphate [cytosol]. PIt2rpp_f, no gene assigned.
- ATP C10H12N5O13P3 [cytosol] + H2O [cytosol] + Phosphate [periplasm] → ADP C10H12N5O10P2 [cytosol] + H+ [cytosol] + 2 Phosphate [cytosol]. Phosphate transport via ABC system (uptake, periplasm) (EC 3.6.3.27), no gene assigned.
- ATP C10H12N5O13P3 [cytosol] + H2O [cytosol] + Sulfate [periplasm] → ADP C10H12N5O10P2 [cytosol] + H+ [cytosol] + Phosphate [cytosol] + Sulfate [cytosol]. Sulfate transport via ABC system (periplasm) (EC 3.6.3.25), no gene assigned.
- ATP C10H12N5O13P3 [cytosol] + H2O [cytosol] + Thiosulfate [periplasm] → ADP C10H12N5O10P2 [cytosol] + H+ [cytosol] + Phosphate [cytosol] + Thiosulfate [cytosol]. Thiosulfate transport via ABC system (periplasm) (EC 3.6.3.25), no gene assigned.
- ATP C10H12N5O13P3 [cytosol] + H2O [cytosol] + Tungstate [periplasm] → ADP C10H12N5O10P2 [cytosol] + H+ [cytosol] + Phosphate [cytosol] + Tungstate [cytosol]. Tungstate transport via ABC system (periplasm) (EC 3.6.3.55), no gene assigned.
- Ammonium [cytosol] → Ammonium [periplasm]. NH4tpp_f, no gene assigned.
- O2 [cytosol] → O2 [periplasm]. O2tpp_f, no gene assigned.
- H+ [cytosol] + Phosphate [cytosol] → H+ [periplasm] + Phosphate [periplasm]. PIt2rpp_f, no gene assigned.
- H+ [periplasm] + Calcium [cytosol] → H+ [cytosol] + Calcium [periplasm]. Calcium (Ca+2) transport out via proton antiport (periplasm), no gene assigned.
- Sodium [cytosol] + Calcium [periplasm] → Sodium [periplasm] + Calcium [cytosol]. CAt6pp_f, no gene assigned.
- Sodium [periplasm] + Calcium [cytosol] → Sodium [cytosol] + Calcium [periplasm]. CAt6pp_f, no gene assigned.
- ATP C10H12N5O13P3 [cytosol] + H2O [cytosol] + Cadmium [cytosol] → ADP C10H12N5O10P2 [cytosol] + H+ [cytosol] + Phosphate [cytosol] + Cadmium [periplasm]. Cadmium (Cd+2) ABC transporter (periplasm) (EC 3.6.3.3, 3.6.3.46), no gene assigned.
- Cadmium [periplasm] → Cadmium [cytosol]. Cadmium (+2) transport in via permease (no H+), no gene assigned.
- H+ [periplasm] + Cadmium [cytosol] → H+ [cytosol] + Cadmium [periplasm]. Cadmium (Cd+2) transport out via proton antiport (periplasm), no gene assigned.
- ATP C10H12N5O13P3 [cytosol] + H2O [cytosol] + Co2+ [cytosol] → ADP C10H12N5O10P2 [cytosol] + H+ [cytosol] + Phosphate [cytosol] + Co2+ [periplasm]. Cobalt (Co+2) ABC transporter (periplasm), no gene assigned.
- Co2+ [periplasm] → Co2+ [cytosol]. Cobalt transport in via permease (no H+), no gene assigned.
- H+ [periplasm] + Co2+ [cytosol] → H+ [cytosol] + Co2+ [periplasm]. Cobalt (Co+2) transport out via proton antiport (periplasm), no gene assigned.
- ATP C10H12N5O13P3 [cytosol] + H2O [cytosol] + Potassium [periplasm] → ADP C10H12N5O10P2 [cytosol] + H+ [cytosol] + Phosphate [cytosol] + Potassium [cytosol]. Potassium ABC transporter (periplasm) (EC 3.6.3.10, 3.6.3.12), no gene assigned.
- H+ [periplasm] + Potassium [cytosol] → H+ [cytosol] + Potassium [periplasm]. Potassium transport out via proton antiport (periplasm), no gene assigned.
- H+ [periplasm] + Potassium [periplasm] → H+ [cytosol] + Potassium [cytosol]. Potassium transport in via proton symport (periplasm), no gene assigned.
- 2 H+ [cytosol] + Magnesium [periplasm] → 2 H+ [periplasm] + Magnesium [cytosol]. MG2t3 2pp f, no gene assigned.
- 2 H+ [periplasm] + Magnesium [cytosol] → 2 H+ [cytosol] + Magnesium [periplasm]. MG2t3 2pp f, no gene assigned.
- Magnesium [periplasm] → Magnesium [cytosol]. Magnesium (+2) transport in via diffusion, no gene assigned.
- ATP C10H12N5O13P3 [cytosol] + H2O [cytosol] + Magnesium [periplasm] → ADP C10H12N5O10P2 [cytosol] + H+ [cytosol] + Phosphate [cytosol] + Magnesium [cytosol]. Magnesium (Mg+2) ABC transporter (ubtake, periplasm) (EC 3.6.3.2), no gene assigned.
- H+ [periplasm] + Manganese [cytosol] → H+ [cytosol] + Manganese [periplasm]. Manganese (Mn+2) transport out via proton antiport (periplasm), no gene assigned.
- Manganese [periplasm] → Manganese [cytosol]. Manganese transport in via permease (no H+), no gene assigned.
- Nitrous oxide [periplasm] → Nitrous oxide [cytosol]. N2Otpp_f, no gene assigned.
- Nitrous oxide [cytosol] → Nitrous oxide [periplasm]. N2Otpp_f, no gene assigned.
- ATP C10H12N5O13P3 [cytosol] + H2O [cytosol] + Nickel [cytosol] → ADP C10H12N5O10P2 [cytosol] + H+ [cytosol] + Phosphate [cytosol] + Nickel [periplasm]. Nickle (Ni+2) ABC transporter (periplasm) (EC 3.6.3.24), no gene assigned.
- Nickel [periplasm] → Nickel [cytosol]. Nickel (+2) transport in via permease (no H+), no gene assigned.
- H+ [periplasm] + Nickel [cytosol] → H+ [cytosol] + Nickel [periplasm]. Nickle (Ni+2) transport out via proton antiport (periplasm), no gene assigned.
- ATP C10H12N5O13P3 [cytosol] + H2O [cytosol] + Nickel [periplasm] → ADP C10H12N5O10P2 [cytosol] + H+ [cytosol] + Phosphate [cytosol] + Nickel [cytosol]. Nickel transport via ABC system (uptake, periplasm) (EC 3.6.3.24), no gene assigned.
- H+ [periplasm] + Nitrite [periplasm] → H+ [cytosol] + Nitrite [cytosol]. NO2t2rpp_f, no gene assigned.
- Nitrite [cytosol] + Nitrate [periplasm] → Nitrite [periplasm] + Nitrate [cytosol]. Nitrate transport in via nitrite antiport (periplasm), no gene assigned.
- H+ [cytosol] + Nitrite [cytosol] → H+ [periplasm] + Nitrite [periplasm]. NO2t2rpp_f, no gene assigned.
- Nitric oxide [periplasm] → Nitric oxide [cytosol]. NOtpp_f, no gene assigned.
- Nitric oxide [cytosol] → Nitric oxide [periplasm]. NOtpp_f, no gene assigned.
- Sulfur dioxide [periplasm] → Sulfur dioxide [cytosol]. SO2tpp_f, no gene assigned.
- Sulfur dioxide [cytosol] → Sulfur dioxide [periplasm]. SO2tpp_f, no gene assigned.
- ATP C10H12N5O13P3 [cytosol] + H2O [cytosol] + Zinc [cytosol] → ADP C10H12N5O10P2 [cytosol] + H+ [cytosol] + Phosphate [cytosol] + Zinc [periplasm]. Zinc (Zn+2) ABC transporter, efflux (periplasm) (EC 3.6.3.5), no gene assigned.
- Zinc [periplasm] → Zinc [cytosol]. Zinc transport in via permease (no H+), no gene assigned.
- H+ [periplasm] + Zinc [cytosol] → H+ [cytosol] + Zinc [periplasm]. Zinc (Zn+2) transport out via proton antiport (periplasm), no gene assigned.
- ATP C10H12N5O13P3 [cytosol] + H2O [cytosol] + Zinc [periplasm] → ADP C10H12N5O10P2 [cytosol] + H+ [cytosol] + Phosphate [cytosol] + Zinc [cytosol]. Zinc (Zn+2) transport via ABC system (periplasm) (EC 3.6.3.5), no gene assigned.